One subsystem of Path2Models BMID000000140559, a genome-scale metabolic model of Gordonia bronchialis (strain ATCC 25592 / DSM 43247 / JCM 3198 / NCTC 10667): 4 reactions and 10 genes.
The model assigns no subsystems; reactions are grouped by the KEGG pathway of their KEGG reaction, so a group may be only a fragment of its pathway. Arrows are two-way because the pipeline did not curate directions.

1. Urea amidohydrolase, EC 3.5.1.5
   2 H(+) + urea + H2O <-> CO(2) + 2 NH4(+)  (intracellular)
   Genes: Gbro_2755 or Gbro_2756 or Gbro_2757 or MetaCyc_GHJF_2783_MONOMER or MetaCyc_GHJF_2784_MONOMER or MetaCyc_GHJF_2785_MONOMER

2. urea-1-carboxylate amidohydrolase, EC 3.5.1.54
   3 H(+) + urea-1-carboxylate + H2O <-> 2 CO(2) + 2 NH4(+)  (intracellular)
   Genes: Gbro_3887 or MetaCyc_GHJF_1284_MONOMER or MetaCyc_GHJF_3931_MONOMER

3. 4-(ethylamino)-2-hydroxy-6-(isopropylamino)-1,3,5-triazine ethylaminohydrolase, EC 3.5.99.3
   H2O + 4-amino-6-chloro-1,3,5-triazin-2-ol <-> 2 H(+) + ammelide + Cl(-)  (intracellular)
   Genes: Gbro_1810

4. 4-(Ethylamino)-2-hydroxy-6-(isopropylamino)-1,3,5-triazine ethylaminohydrolase, EC 3.5.99.3
   H(+) + 4-ethylamino-6-isopropylamino-1,3,5-triazin-2-ol + H2O <-> N-isopropylammelide + ethylamine  (intracellular)
   Genes: Gbro_1810

Genes: Gbro_2755, Gbro_2756, Gbro_2757, MetaCyc_GHJF_2783_MONOMER, MetaCyc_GHJF_2784_MONOMER, MetaCyc_GHJF_2785_MONOMER, Gbro_3887, MetaCyc_GHJF_1284_MONOMER, MetaCyc_GHJF_3931_MONOMER, Gbro_1810

Subsystem: Atrazine degradation